Human_S_4_DEF (opencobra/cobratoolbox): Cysteine Metabolism
Organism: Homo sapiens
20 reactions.

reaction | equation | compartment | EC | gene rule | PMID
2AMACSULT: 2-Aminoacrylate sulfotransferase | 2-Aminoacrylate + NADPH + 3'-Phosphoadenylyl sulfate → L-Cysteate + NADP+ + Adenosine 3',5'-bisphosphate | cytosol | - | - | -
LCYSTAT: L-Cysteate:2-oxoglutarate aminotransferase | L-Cysteate + 2-Oxoglutarate ⇌ 3-Sulfopyruvate + glu-L(c) | cytosol | 2.6.1.1 | - | -
SLDx: L-sulfolactate dehydrogenase (NAD+) | NAD+ + sl-L(c) ⇌ 3-Sulfopyruvate + H+ + NADH | cytosol | 1.1.1.310 | - | -
CYSTA: Cysteine transaminase | 2-Oxoglutarate + cys-L(c) ⇌ glu-L(c) + Mercaptopyruvate | cytosol | 2.6.1.1, 2.6.1.3 | - | -
MCLOR | 3-Mercaptolactate + NAD+ ⇌ H+ + Mercaptopyruvate + NADH | cytosol | - | - | -
MCPST: 3-mercaptopyruvate sulfurtransferase | Hydrogen cyanide + Mercaptopyruvate → H+ + Pyruvate + Thiocyanate | cytosol | 2.8.1.2 | - | -
3SALATAi: 3-sulfino-alanine transaminase (irreversible) | 3-Sulfino-L-alanine + 2-Oxoglutarate + H+ → 3-Sulfinopyruvate + glu-L(c) | cytosol | 2.6.1.1 | - | -
3SPYRSP: 3-sulfinopyruvate hydrolase (spotaneous reaction) | 3-Sulfinopyruvate + H2O → H+ + Pyruvate + Sulfite | cytosol | 3.13.1 | - | -
SULFOX: Sulfite oxidase | H2O [cytosol] + Sulfite [cytosol] + 2 Ferricytochrome c [mitochondrion] → 2 H+ [cytosol] + Sulfate [cytosol] + 2 Ferrocytochrome C [mitochondrion] | several | 1.8.2.1 | - | -
3SALATAim: 3-sulfino-alanine transaminase (irreversible), mitochondrial | 3-Sulfino-L-alanine + 2-Oxoglutarate + H+ → 3-Sulfinopyruvate + glu-L(m) | mitochondrion | 2.6.1.1 | - | -
3SPYRSPm: 3-sulfinopyruvate hydrolase (spotaneous reaction), mitochondrial | 3-Sulfinopyruvate + H2O → H+ + Pyruvate + Sulfite | mitochondrion | 3.13.1 | - | -
CYSTAm: L-Cysteine:2-oxoglutarate aminotransferase | 2-Oxoglutarate + cys-L(m) ⇌ glu-L(m) + Mercaptopyruvate | mitochondrion | 2.6.1.1, 2.6.1.3 | - | -
LCYSTATm: Aspartate aminotransferase, cysteate forming, mitochondria | L-Cysteate + 2-Oxoglutarate ⇌ 3-Sulfopyruvate + glu-L(m) | mitochondrion | 2.6.1.1 | - | -
SLDxm: L-sulfolactate dehydrogenase (NAD+), mitochondrial | NAD+ + sl-L(m) ⇌ 3-Sulfopyruvate + H+ + NADH | mitochondrion | 1.1.1.310 | - | -
CYANSTm: Cyanide sulfurtransferase, mitochondrial | Hydrogen cyanide + Thiosulfate → H+ + Sulfite + Thiocyanate | mitochondrion | 2.8.1.1 | - | -
CYSGLTH: Glutathione:cystine oxidoreductase | Lcystin(c) + 2 Reduced glutathione ⇌ 2 cys-L(c) + Oxidized glutathione | cytosol | 1.8.4.4 | - | -
MCLACCYSR: 3-mercaptolactate:cysteine reductase | cys-L(c) + 3-Mercaptolactate + NAD+ → H+ + 3-mercaptolactate-cysteine disulfide + NADH | cytosol | - | - | -
CYSLYSL: L-Cystine Lysteine-lyase (deaminating) | Lcystin(c) + H2O → Ammonium + Pyruvate + Thiocysteine | cytosol | 4.4.1.1, 4.4.1.8, 4.4.1. | - | -
CYSTGL: Cystathionine g lyase | cyst-L(c) + H2O → 2-Oxobutanoate + cys-L(c) + Ammonium | cytosol | 4.4.1.1 | - | -
SLDt: L-sulfolactate transport (cytosol to extracellular) | sl-L(c) [cytosol] → sl-L(e) [extracellular space] | several | - | - | -